AGORA2 Staphylococcus aureus M1257: ROS detoxification
Organism: Staphylococcus aureus M1257
3 reactions and 8 genes.

- 2 proton + 2 superoxide => Hydrogen peroxide + O2 in the cytosol. Superoxide Dismutase (EC 1.15.1.1), encoded by (U7I_RS11210 or U7I_RS04375) or (U7I_RS04375 or U7I_RS11210).
- Hydrogen peroxide + Reduced thioredoxin => 2 Water + Oxidized thioredoxin in the cytosol. hydrogen peroxide reductase (thioredoxin) (EC 1.11.1.7), encoded by U7I_RS07655 or U7I_RS09200 or U7I_RS16130 or U7I_RS13260 or U7I_RS07685.
- 2 Hydrogen peroxide => 2 Water + O2 in the cytosol. Hydrogen-Peroxide:Hydrogen-Peroxide Oxidoreductase Ec:1.11.1.6, encoded by U7I_RS10160.

Genes: U7I_RS11210, U7I_RS04375, U7I_RS07655, U7I_RS09200, U7I_RS16130, U7I_RS13260, U7I_RS07685, U7I_RS10160